Glycerolipid metabolism in Bacteroides cellulosilyticus
Subsystem of 246787.0 (lanl/friendlyNets), a genome-scale metabolic model of Bacteroides cellulosilyticus. It holds 3 reactions and 4 genes.
The model file names no subsystems; reactions are grouped by the subsystem or pathway that their identifiers have in BiGG, VMH, KEGG or MetaCyc, so a group may be only a fragment of its pathway.

reaction | equation | compartment | EC | gene rule | PMID
Glycerol:NAD+ oxidoreductase | NAD + Glycerol <=> NADH + H+ + D-Glyceraldehyde | cytosol | 1.1.1.-, 1.1.1.1, 1.1.1.21 | QUT92375.1 or QUT92055.1 | -
ATP:glycerone phosphotransferase | ATP + Glycerone => ADP + H+ + Glycerone-phosphate | cytosol | 2.7.1.29 | QUT90427.1 or QUT90426.1 | -
ATP:glycerol 3-phosphotransferase | ATP + Glycerol => ADP + H+ + Glycerol-3-phosphate | cytosol | 2.7.1.30 | - | -

Genes: QUT92375.1, QUT92055.1, QUT90427.1, QUT90426.1